A KEGG organism pathway
Organism: Dokdonia sp. Dokd-P16 (Prokaryotes > Bacteria > Bacteroidota > Dokdonia)
Genes are placed on KEGG's reference pathway by orthology. The organism may not use every step.

Reactions:
* L-Tyrosine <=> 3-(4-Hydroxyphenyl)pyruvate. L-Tyrosine + 2-Oxoglutarate <=> 3-(4-Hydroxyphenyl)pyruvate + L-Glutamate (R00734, EC 2.6.1.1, 2.6.1.9). Catalysed by aspartate aminotransferase: DCS32_02500, DCS32_02920; histidinol-phosphate aminotransferase: hisC (DCS32_14515).
* Prephenate => 3-(4-Hydroxyphenyl)pyruvate. Prephenate + NAD+ <=> 3-(4-Hydroxyphenyl)pyruvate + CO2 + NADH + H+ (R01728, EC 1.3.1.12). Catalysed by prephenate dehydrogenase: DCS32_09555.

The pathway described above: Novobiocin biosynthesis - Dokdonia sp. Dokd-P16
KEGG pathway dod00401
Class: Metabolism > Biosynthesis of other secondary metabolites
